Path2Models BMID000000140550: Pentose phosphate pathway
Organism: Sphingomonas wittichii (strain RW1 / DSM 6014 / JCM 10273)
29 reactions and 43 genes.
The model assigns no subsystems; reactions are grouped by the KEGG pathway of their KEGG reaction, so a group may be only a fragment of its pathway. Arrows are two-way because the pipeline did not curate directions.

1. D-fructose-1,6-bisphosphate D-glyceraldehyde-3-phosphate-lyase (glycerone-phosphate-forming) (MNXR2184_i), EC 4.1.2.13
   D-fructofuranose 1,6-bisphosphate(4-) <=> D-glyceraldehyde 3-phosphate + glycerone phosphate  (intracellular)
   Genes: Swit_2606 or MetaCyc_GHZK_2640_MONOMER

2. 2-dehydro-3-deoxy-D-gluconate-6-phosphate D-glyceraldehyde-3-phosphate-lyase (MNXR1488_i), EC 4.1.2.-, 4.1.2.14
   pyruvate + D-glyceraldehyde 3-phosphate <=> 2-dehydro-3-deoxy-6-phosphonato-D-gluconate(3-)  (intracellular)
   Genes: Swit_1626 or Swit_1883 or MetaCyc_GHZK_1647_MONOMER or MetaCyc_GHZK_1904_MONOMER

3. ATP:2-dehydro-3-deoxy-D-gluconate 6-phosphotransferase (MNXR1485_i), EC 2.7.1.45
   H(+) + 2-dehydro-3-deoxy-6-phosphonato-D-gluconate(3-) + ADP <=> ATP + 2-dehydro-3-deoxy-D-gluconate  (intracellular)
   Genes: Swit_1699 or Swit_1890 or MetaCyc_GHZK_1911_MONOMER

4. 6-Phospho-D-gluconate hydro-lyase(2-dehydro-3-deoxy-6-phospho-D-gluconate-forming) (MNXR1874_i), EC 4.2.1.12
   H2O + 2-dehydro-3-deoxy-6-phosphonato-D-gluconate(3-) <=> 6-phosphonatooxy-D-gluconate  (intracellular)
   Genes: Swit_1624 or Swit_1727 or MetaCyc_GHZK_1645_MONOMER or MetaCyc_GHZK_1748_MONOMER

5. 6-Phospho-D-glucono-1,5-lactone lactonohydrolase (MNXR4190_i), EC 3.1.1.31
   H2O + 6-O-phosphono-D-glucono-1,5-lactone <=> H(+) + 6-phosphonatooxy-D-gluconate  (intracellular)
   Genes: Swit_2888 or MetaCyc_GHZK_2922_MONOMER

6. 6-phospho-D-gluconate:NADP+ 2-oxidoreductase (MNXR4191_i), EC 1.1.1.43
   H(+) + 6-phospho-2-dehydro-D-gluconate(3-) + NADPH <=> 6-phosphonatooxy-D-gluconate + NADP(+)  (intracellular)

7. ATP:D-Gluconate 6-phosphotransferase (MNXR2794_i), EC 2.7.1.12
   H(+) + 6-phosphonatooxy-D-gluconate + ADP <=> ATP + D-gluconate  (intracellular)

8. D-Glucono-1,5-lactone lactonohydrolase (MNXR5689_i), EC 3.1.1.17
   H2O + D-glucono-1,5-lactone <=> H(+) + D-gluconate  (intracellular)
   Genes: MetaCyc_GHZK_284_MONOMER or MetaCyc_GHZK_2326_MONOMER or MetaCyc_GHZK_4274_MONOMER

9. 6-phospho-D-gluconate:NADP+ 2-oxidoreductase (decarboxylating) (MNXR2793_i), EC 1.1.1.-, 1.1.1.44
   CO(2) + D-ribulose 5-phosphate(2-) + NADPH <=> 6-phosphonatooxy-D-gluconate + NADP(+)  (intracellular)

10. D-glucose-6-phosphate:NADP+ 1-oxidoreductase (MNXR2456_i), EC 1.1.1.49
   H(+) + 6-O-phosphono-D-glucono-1,5-lactone + NADPH <=> NADP(+) + beta-D-glucose 6-phosphate(2-)  (intracellular)
   Genes: Swit_1623 or Swit_2887 or MetaCyc_GHZK_1644_MONOMER or MetaCyc_GHZK_2921_MONOMER

11. alpha-D-Glucose 6-phosphate ketol-isomerase (MNXR6501_i), EC 5.1.3.15, 5.3.1.9
   alpha-D-glucose 6-phosphate(2-) <=> beta-D-glucose 6-phosphate(2-)  (intracellular)
   Genes: Swit_2723

12. beta-D-Glucose:NADP+ 1-oxoreductase (MNXR6068_i), EC 1.1.1.119, 1.1.1.47
   H(+) + D-glucono-1,5-lactone + NADPH <=> beta-D-glucose + NADP(+)  (intracellular)
   Genes: Swit_0697

13. beta-D-Glucose:NAD+ 1-oxoreductase (MNXR14840_i), EC 1.1.1.118, 1.1.1.47
   H(+) + NADH(2-) + D-glucono-1,5-lactone <=> beta-D-glucose + NAD(+)  (intracellular)
   Genes: Swit_0697

14. beta-D-Glucose:oxygen 1-oxidoreductase (MNXR6933_i), EC 1.1.3.4, 1.1.3.5
   beta-D-glucose + dioxygen <=> hydrogen peroxide + D-glucono-1,5-lactone  (intracellular)
   Genes: Swit_0697

15. D-glucose:ubiquinone oxidoreductase (MNXR36337_i), EC 1.1.5.2
   D-glucono-1,5-lactone + Ubiquinol <=> D-glucopyranose + Ubiquinone  (intracellular)
   Genes: Swit_1054 or Swit_1900 or Swit_2024

16. D-glucose:acceptor 1-oxidoreductase (MNXR56635_i), EC 1.1.99.10, 1.1.99.35
   AH2 + D-glucono-1,5-lactone <=> D-glucopyranose + an oxidized electron acceptor  (intracellular)
   Genes: Swit_1054 or Swit_1900 or Swit_2024

17. Sedoheptulose-7-phosphate:D-glyceraldehyde-3-phosphate glycolaldehyde transferase (MNXR56324_i), EC 2.2.1.1
   sedoheptulose 7-phosphate(2-) + D-glyceraldehyde 3-phosphate <=> D-xylulose 5-phosphate(2-) + D-ribose 5-phosphate  (intracellular)
   Genes: Swit_2601 or MetaCyc_GHZK_2635_MONOMER

18. ATP:D-ribose-5-phosphate diphosphotransferase (MNXR55861_i), EC 2.7.6.1
   H(+) + AMP + 5-phosphoribosyl diphosphate <=> ATP + D-ribose 5-phosphate  (intracellular)
   Genes: Swit_2438 or MetaCyc_GHZK_2462_MONOMER

19. D-ribose-5-phosphate aldose-ketose-isomerase (MNXR55894_i), EC 5.3.1.20, 5.3.1.6
   D-ribulose 5-phosphate(2-) <=> D-ribose 5-phosphate  (intracellular)
   Genes: Swit_1130 or MetaCyc_GHZK_1147_MONOMER

20. D-Ribose 1,5-phosphomutase (MNXR55844_i), EC 5.4.2.2, 5.4.2.7
   alpha-D-ribose 1-phosphate(2-) <=> D-ribose 5-phosphate  (intracellular)
   Genes: Swit_0539

21. D-Ribulose-5-phosphate 3-epimerase (MNXR4653_i), EC 5.1.3.1
   D-xylulose 5-phosphate(2-) <=> D-ribulose 5-phosphate(2-)  (intracellular)
   Genes: Swit_1941 or MetaCyc_GHZK_1962_MONOMER

22. D-Fructose 6-phosphate:D-glyceraldehyde-3-phosphate glycolaldehyde transferase (MNXR35646_i), EC 2.2.1.1
   D-xylulose 5-phosphate(2-) + D-erythrose 4-phosphate(2-) <=> D-glyceraldehyde 3-phosphate + beta-D-fructofuranose 6-phosphate(2-)  (intracellular)
   Genes: Swit_2601 or MetaCyc_GHZK_2635_MONOMER

23. sedoheptulose-7-phosphate:D-glyceraldehyde-3-phosphate glyceronetransferase (MNXR35645_i), EC 2.2.1.2
   D-erythrose 4-phosphate(2-) + beta-D-fructofuranose 6-phosphate(2-) <=> sedoheptulose 7-phosphate(2-) + D-glyceraldehyde 3-phosphate  (intracellular)
   Genes: Swit_0219 or MetaCyc_GHZK_224_MONOMER

24. ATP:D-fructose-6-phosphate 1-phosphotransferase (MNXR39694_i), EC 2.7.1.11
   H(+) + D-fructofuranose 1,6-bisphosphate(4-) + ADP <=> ATP + beta-D-fructofuranose 6-phosphate(2-)  (intracellular)
   Genes: Swit_3015 or Swit_4732 or MetaCyc_GHZK_3049_MONOMER

25. D-Fructose-1,6-bisphosphate 1-phosphohydrolase (MNXR39683_i), EC 3.1.3.11
   H2O + D-fructofuranose 1,6-bisphosphate(4-) <=> beta-D-fructofuranose 6-phosphate(2-) + phosphate  (intracellular)
   Genes: Swit_4732 or Swit_3015 or MetaCyc_GHZK_4785_MONOMER

26. alpha-D-Glucose 6-phosphate ketol-isomerase (MNXR35757_i), EC 5.3.1.9
   beta-D-fructofuranose 6-phosphate(2-) <=> alpha-D-glucose 6-phosphate(2-)  (intracellular)
   Genes: Swit_2723 or MetaCyc_GHZK_2757_MONOMER

27. ADP:D-fructose-6-phosphate 1-phosphotransferase (MNXR39702_i), EC 2.7.1.146
   H(+) + AMP + D-fructofuranose 1,6-bisphosphate(4-) <=> ADP + beta-D-fructofuranose 6-phosphate(2-)  (intracellular)
   Genes: Swit_3015 or Swit_4732

28. ATP:2-dehydro-D-gluconate 6-phosphate (MNXR8260_i), EC 2.7.1.13
   H(+) + 6-phospho-2-dehydro-D-gluconate(3-) + ADP <=> ATP + 2-dehydro-D-gluconate  (intracellular)

29. ATP:(R)-glycerate 2-phosphotransferase (MNXR2757_i), EC 2.7.1.165, 2.7.1.31
   H(+) + 2-phospho-D-glycerate + ADP <=> D-glycerate + ATP  (intracellular)